Alanine, aspartate and glutamate metabolism in an organism that the file does not name
Subsystem of ecMouseGEM (ecModels, model), a genome-scale metabolic model of an organism that the file does not name. It holds 88 reactions and 38 genes.

1. (No1)
   1-pyrroline-5-carboxylate [mitochondria] + 2 H2O [mitochondria] + NAD+ [mitochondria] + 1.4775e-05 prot_Q8CHT0 [cytosol] -> glutamate [mitochondria] + H+ [mitochondria] + NADH [mitochondria]
   Genes: Aldh4a1

2. (reversible) (No1)
   glutamate [mitochondria] + H2O [mitochondria] + NAD+ [mitochondria] + 3.3467e-06 prot_P26443 [cytosol] -> AKG [mitochondria] + 2 H+ [mitochondria] + NADH [mitochondria] + NH3 [mitochondria]
   Genes: Glud1

3. (No1)
   AKG [mitochondria] + 2 H+ [mitochondria] + NADH [mitochondria] + NH3 [mitochondria] + 2.1368e-06 prot_P26443 [cytosol] -> glutamate [mitochondria] + H2O [mitochondria] + NAD+ [mitochondria]
   Genes: Glud1

4. (reversible) (No1)
   glutamate [mitochondria] + H2O [mitochondria] + NADP+ [mitochondria] + 2.1368e-06 prot_P26443 [cytosol] -> AKG [mitochondria] + 2 H+ [mitochondria] + NADPH [mitochondria] + NH3 [mitochondria]
   Genes: Glud1

5. (No1)
   AKG [mitochondria] + 2 H+ [mitochondria] + NADPH [mitochondria] + NH3 [mitochondria] + 2.1368e-06 prot_P26443 [cytosol] -> glutamate [mitochondria] + H2O [mitochondria] + NADP+ [mitochondria]
   Genes: Glud1

6. (reversible) (No1)
   glutamate [mitochondria] + OAA [mitochondria] + 7.5483e-05 prot_P05202 [cytosol] -> AKG [mitochondria] + aspartate [mitochondria]
   Genes: Got2

7. (No1)
   AKG [mitochondria] + aspartate [mitochondria] + 7.5483e-05 prot_P05202 [cytosol] -> glutamate [mitochondria] + OAA [mitochondria]
   Genes: Got2

8. (reversible) (No1)
   glutamate [mitochondria] + pyruvate [mitochondria] + 1.6244e-05 prot_Q8BGT5 [cytosol] -> AKG [mitochondria] + alanine [mitochondria]
   Genes: Gpt2

9. (No1)
   3-sulfinoalanine [mitochondria] + AKG [mitochondria] + H+ [mitochondria] + 7.5483e-05 prot_P05202 [cytosol] -> 3-sulfinylpyruvic acid [mitochondria] + glutamate [mitochondria]
   Genes: Got2

10. (reversible) (No1)
   glutamate [mitochondria] + succinate semialdehyde [mitochondria] + 2.1044e-05 prot_P61922 [cytosol] -> 4-aminobutyrate [mitochondria] + AKG [mitochondria]
   Genes: Abat

11. (No1)
   4-aminobutyrate [mitochondria] + AKG [mitochondria] + 2.1044e-05 prot_P61922 [cytosol] -> glutamate [mitochondria] + succinate semialdehyde [mitochondria]
   Genes: Abat

12. Formation of 4-Hydroxy-Butyrate, EC 2.3.1.9
   H+ + NADH + succinate semialdehyde -> NAD+ + 4-Hydroxy-Butyrate  (mitochondria)

13. (No1)
   H2O [mitochondria] + NADP+ [mitochondria] + succinate semialdehyde [mitochondria] + 1.0046e-06 prot_P06151 [cytosol] -> 2 H+ [mitochondria] + NADPH [mitochondria] + succinate [mitochondria]
   Genes: Ldha

14. (No1)
   H2O [mitochondria] + NAD+ [mitochondria] + succinate semialdehyde [mitochondria] + 1.4775e-05 prot_Q8BWF0 [cytosol] -> 2 H+ [mitochondria] + NADH [mitochondria] + succinate [mitochondria]
   Genes: Aldh5a1

15. (No1)
   AKG [mitochondria] + alanine [mitochondria] + 1.6244e-05 prot_Q8BGT5 [cytosol] -> glutamate [mitochondria] + pyruvate [mitochondria]
   Genes: Gpt2

16. (arm)
   glutamine + pyruvate -> pmet_MA-R04197  (mitochondria)
   Genes: Aadat or Kyat3

17. (No1)
   pmet_MA-R04197 [mitochondria] + 0.00014854 prot_Q9WVM8 [cytosol] -> 2-oxoglutaramate [mitochondria] + alanine [mitochondria]
   Genes: Aadat

18. (No1)
   2-oxoglutaramate [mitochondria] + H2O [mitochondria] + 1.5873e-05 prot_Q9JHW2 [cytosol] -> AKG [mitochondria] + H+ [mitochondria] + NH3 [mitochondria]
   Genes: Nit2

19. (arm)
   AKG + tyrosine -> pmet_MA-R06780  (mitochondria)
   Genes: Got2 or Tat

20. (No1)
   7.5483e-05 prot_P05202 [cytosol] + pmet_MA-R06780 [mitochondria] -> 4-hydroxyphenylpyruvate [mitochondria] + glutamate [mitochondria]
   Genes: Got2

21. (No2)
   pmet_MA-R06780 [mitochondria] + 1.0825e-05 prot_Q8QZR1 [cytosol] -> 4-hydroxyphenylpyruvate [mitochondria] + glutamate [mitochondria]
   Genes: Tat

22. (No2)
   pmet_MA-R04197 [mitochondria] + 0.00014854 prot_Q71RI9 [cytosol] -> 2-oxoglutaramate [mitochondria] + alanine [mitochondria]
   Genes: Kyat3

23. (No1)
   acetyl-CoA [mitochondria] + aspartate [mitochondria] + 0.039124 prot_Q3UGX3 [cytosol] -> CoA [mitochondria] + H+ [mitochondria] + N-acetyl-L-aspartate [mitochondria]
   Genes: Nat8l

24. (No1)
   GSSG [mitochondria] + H+ [mitochondria] + NADPH [mitochondria] + 1.3228e-06 prot_P47791 [cytosol] -> 2 GSH [mitochondria] + NADP+ [mitochondria]
   Genes: Gsr

25. (No1)
   2 ATP [mitochondria] + CO2 [mitochondria] + H2O [mitochondria] + NH3 [mitochondria] + 4.8478e-05 prot_Q8C196 [cytosol] -> 2 ADP [mitochondria] + carbamoyl-phosphate [mitochondria] + 2 H+ [mitochondria] + Pi [mitochondria]
   Genes: Cps1

26. (No1)
   2 ATP [mitochondria] + HCO3- [mitochondria] + NH3 [mitochondria] + 4.8478e-05 prot_Q8C196 [cytosol] -> 2 ADP [mitochondria] + carbamoyl-phosphate [mitochondria] + H+ [mitochondria] + Pi [mitochondria]
   Genes: Cps1

27. (No1)
   glutamine [mitochondria] + H2O [mitochondria] + 2.0653e-06 prot_D3Z7P3 [cytosol] -> glutamate [mitochondria] + H+ [mitochondria] + NH3 [mitochondria]
   Genes: Gls

28. (No1)
   GSSG + H+ + NADPH + 1.3228e-06 prot_P47791 -> 2 GSH + NADP+  (cytosol)
   Genes: Gsr

29. (arm)
   5-oxoproline + GSH -> pmet_MA-R06972  (cytosol)
   Genes: Ggact or Ggct

30. (No1)
   7.3099e-07 prot_Q923B0 + pmet_MA-R06972 -> gamma-glutamylglutathione  (cytosol)
   Genes: Ggact

31. (reversible) (arm)
   gamma-glutamylglutathione -> pmet_MA-R06972_REV  (cytosol)
   Genes: Ggact or Ggct

32. (reversible) (No1)
   7.3099e-07 prot_Q923B0 + pmet_MA-R06972_REV -> 5-oxoproline + GSH  (cytosol)
   Genes: Ggact

33. (arm)
   (S)-2-aminobutanoate + 5-oxoproline -> pmet_MA-R06971  (cytosol)
   Genes: Ggact or Ggct

34. (No1)
   pmet_MA-R06971 + 7.3099e-07 prot_Q923B0 -> gamma-L-glutamyl-L-alpha-aminobutyrate  (cytosol)
   Genes: Ggact

35. (reversible) (arm)
   gamma-L-glutamyl-L-alpha-aminobutyrate -> pmet_MA-R06971_REV  (cytosol)
   Genes: Ggact or Ggct

36. (reversible) (No1)
   7.3099e-07 prot_Q923B0 + pmet_MA-R06971_REV -> (S)-2-aminobutanoate + 5-oxoproline  (cytosol)
   Genes: Ggact

37. (No1)
   (S)-2-aminobutanoate + AKG + 1.6244e-05 prot_Q8QZR5 -> 2-oxobutyrate + glutamate  (cytosol)
   Genes: Gpt

38. (reversible) (No1)
   2-oxobutyrate + glutamate + 1.6244e-05 prot_Q8QZR5 -> (S)-2-aminobutanoate + AKG  (cytosol)
   Genes: Gpt

39. (arm)
   AKG + aspartate -> pmet_MA-R03829  (cytosol)
   Genes: Got1 or Got1l1

40. (No1)
   pmet_MA-R03829 + 8.6266e-07 prot_P05201 -> glutamate + OAA  (cytosol)
   Genes: Got1

41. (arm)
   ATP + glutamate + NH3 -> pmet_MA-R03890  (cytosol)
   Genes: Glul or Lgsn

42. (No1)
   pmet_MA-R03890 + 2.8461e-06 prot_P15105 -> ADP + glutamine + Pi  (cytosol)
   Genes: Glul

43. (No1)
   glutamine + H2O + 2.0653e-06 prot_Q571F8 -> glutamate + H+ + NH3  (cytosol)
   Genes: Gls2

44. (arm)
   glutamate + H+ -> pmet_MA-R04690  (cytosol)
   Genes: Gad1 or Gad2

45. (No1)
   pmet_MA-R04690 + 3.6075e-05 prot_P48318 -> 4-aminobutyrate + CO2  (cytosol)
   Genes: Gad1

46. (No2)
   pmet_MA-R04690 + 3.6075e-05 prot_P48320 -> 4-aminobutyrate + CO2  (cytosol)
   Genes: Gad2

47. (reversible) (arm)
   glutamate + OAA -> pmet_MA-R03829_REV  (cytosol)
   Genes: Got1 or Got1l1

48. (reversible) (No1)
   8.6266e-07 prot_P05201 + pmet_MA-R03829_REV -> AKG + aspartate  (cytosol)
   Genes: Got1

49. (No1)
   AKG + alanine + 1.6244e-05 prot_Q8QZR5 -> glutamate + pyruvate  (cytosol)
   Genes: Gpt

50. (reversible) (No1)
   glutamate + pyruvate + 1.6244e-05 prot_Q8QZR5 -> AKG + alanine  (cytosol)
   Genes: Gpt

51. (reversible)
   alanine -> D-alanine  (cytosol)
   Genes: Plpbp

52. MA-R07642
   D-alanine -> alanine  (cytosol)
   Genes: Plpbp

53. (No1)
   glutamine + pyruvate + 0.00014854 prot_Q8BTY1 -> 2-oxoglutaramate + alanine  (cytosol)
   Genes: Kyat1

54. (No1)
   2-oxoglutaramate + H2O + 1.5873e-05 prot_Q9JHW2 -> AKG + H+ + NH3  (cytosol)
   Genes: Nit2

55. (No1)
   aspartate + ATP + citrulline + 5.0505e-05 prot_P16460 -> AMP + argininosuccinate + H+ + PPi  (cytosol)
   Genes: Ass1

56. (reversible) (arm)
   argininosuccinate -> pmet_MA-R03813_REV  (cytosol)
   Genes: Asl or Crcp

57. (reversible) (No1)
   8.4688e-05 prot_Q91YI0 + pmet_MA-R03813_REV -> arginine + fumarate  (cytosol)
   Genes: Asl

58. (arm)
   arginine + fumarate -> pmet_MA-R03813  (cytosol)
   Genes: Asl or Crcp

59. (No1)
   pmet_MA-R03813 + 8.0515e-06 prot_Q91YI0 -> argininosuccinate  (cytosol)
   Genes: Asl

60. (No2)
   pmet_MA-R03813 + 8.0515e-06 prot_O35427 -> argininosuccinate  (cytosol)
   Genes: Crcp

61. (reversible) (No2)
   8.4688e-05 prot_O35427 + pmet_MA-R03813_REV -> arginine + fumarate  (cytosol)
   Genes: Crcp

62. (No1)
   aspartate + 2.9551e-10 prot_P97807 -> fumarate + H+ + NH3  (cytosol)
   Genes: Fh1

63. (No1)
   aspartate + ATP + glutamine + H2O + 0.0001634 prot_Q61024 -> AMP + asparagine + glutamate + H+ + PPi  (cytosol)
   Genes: Asns

64. (arm)
   asparagine + H2O -> pmet_MA-R04172  (cytosol)
   Genes: Aspg or Asrgl1

65. (No1)
   7.5075e-06 prot_A0JNU3 + pmet_MA-R04172 -> aspartate + H+ + NH3  (cytosol)
   Genes: Aspg

66. (No2)
   8.7078e-05 prot_Q8C0M9 + pmet_MA-R04172 -> aspartate + H+ + NH3  (cytosol)
   Genes: Asrgl1

67. (reversible) (arm)
   acetate + asparagine -> pmet_MA-R06969_REV  (cytosol)
   Genes: Acy3 or Aspa

68. (reversible) (No1)
   9.1676e-05 prot_Q91XE4 + pmet_MA-R06969_REV -> H2O + N-acetyl-L-asparagine  (cytosol)
   Genes: Acy3

69. (arm)
   H2O + N-acetyl-L-asparagine -> pmet_MA-R06969  (cytosol)
   Genes: Acy3 or Aspa

70. (No1)
   pmet_MA-R06969 + 9.1676e-05 prot_Q91XE4 -> acetate + asparagine  (cytosol)
   Genes: Acy3

71. (No2)
   pmet_MA-R06969 + 2.3946e-06 prot_Q8R3P0 -> acetate + asparagine  (cytosol)
   Genes: Aspa

72. (reversible) (No2)
   2.3946e-06 prot_Q8R3P0 + pmet_MA-R06969_REV -> H2O + N-acetyl-L-asparagine  (cytosol)
   Genes: Aspa

73. (reversible) (No2)
   8.6266e-07 prot_Q7TSV6 + pmet_MA-R03829_REV -> AKG + aspartate  (cytosol)
   Genes: Got1l1

74. (No2)
   pmet_MA-R03890 + 2.8461e-06 prot_Q8CIX8 -> ADP + glutamine + Pi  (cytosol)
   Genes: Lgsn

75. (No2)
   pmet_MA-R03829 + 8.6266e-07 prot_Q7TSV6 -> glutamate + OAA  (cytosol)
   Genes: Got1l1

76. (reversible) (No2)
   7.3099e-07 prot_Q9D7X8 + pmet_MA-R06971_REV -> (S)-2-aminobutanoate + 5-oxoproline  (cytosol)
   Genes: Ggct

77. (No2)
   pmet_MA-R06971 + 7.3099e-07 prot_Q9D7X8 -> gamma-L-glutamyl-L-alpha-aminobutyrate  (cytosol)
   Genes: Ggct

78. (reversible) (No2)
   7.3099e-07 prot_Q9D7X8 + pmet_MA-R06972_REV -> 5-oxoproline + GSH  (cytosol)
   Genes: Ggct

79. (No2)
   7.3099e-07 prot_Q9D7X8 + pmet_MA-R06972 -> gamma-glutamylglutathione  (cytosol)
   Genes: Ggct

80. (No1)
   D-aspartate [peroxisome] + H2O [peroxisome] + O2 [peroxisome] + 4.3745e-07 prot_Q922Z0 [cytosol] -> H+ [peroxisome] + H2O2 [peroxisome] + NH3 [peroxisome] + OAA [peroxisome]
   Genes: Ddo

81. (arm)
   H2O + N-acetyl-L-aspartate -> pmet_MA-R08628  (cytosol)
   Genes: Acy3 or Aspa

82. (No1)
   9.1676e-05 prot_Q91XE4 + pmet_MA-R08628 -> acetate + aspartate  (cytosol)
   Genes: Acy3

83. (No2)
   2.3946e-06 prot_Q8R3P0 + pmet_MA-R08628 -> acetate + aspartate  (cytosol)
   Genes: Aspa

84. (arm)
   asparagine + H2O -> pmet_MA-R03862  (mitochondria)
   Genes: Aspg or Asrgl1

85. (No1)
   pmet_MA-R03862 [mitochondria] + 7.5075e-06 prot_A0JNU3 [cytosol] -> aspartate [mitochondria] + H+ [mitochondria] + NH3 [mitochondria]
   Genes: Aspg

86. (No2)
   pmet_MA-R03862 [mitochondria] + 8.7078e-05 prot_Q8C0M9 [cytosol] -> aspartate [mitochondria] + H+ [mitochondria] + NH3 [mitochondria]
   Genes: Asrgl1

87. (No1)
   CoA [mitochondria] + H+ [mitochondria] + N-acetyl-L-asparagine [mitochondria] + 2.8461e-06 prot_Q8R4H7 [cytosol] -> acetyl-CoA [mitochondria] + asparagine [mitochondria]
   Genes: Nags

88. (reversible) (No1)
   acetyl-CoA [mitochondria] + asparagine [mitochondria] + 2.8461e-06 prot_Q8R4H7 [cytosol] -> CoA [mitochondria] + H+ [mitochondria] + N-acetyl-L-asparagine [mitochondria]
   Genes: Nags

Genes: Plpbp, Glud1, Ass1, Asl, Crcp, Aldh4a1, Got2, Got1, Got1l1, Fh1, Aspg, Asrgl1, Gsr, Cps1, Glul, Lgsn, Gls, Gls2, Gpt, Asns, Gpt2, Nit2, Kyat1, Aadat, Kyat3, Ldha, Gad1, Gad2, Abat, Tat, Nags, Acy3, Aspa, Ggact, Ggct, Ddo, Nat8l, Aldh5a1